One subsystem of 1945966.0 (lanl/friendlyNets), a genome-scale metabolic model of Akkermansia sp. UBA7090: 16 reactions and 13 genes.
The model file names no subsystems; reactions are grouped by the subsystem or pathway that their identifiers have in BiGG, VMH, KEGG or MetaCyc, so a group may be only a fragment of its pathway.

1. 5,6,7,8-tetrahydrobiopterin:NAD+ oxidoreductase, EC 1.5.1.34, 1.6.99.7
   Dihydrobiopterin + NADH + H+ ⇌ Tetrahydrobiopterin + NAD  (cytosol)
   Genes: WP_215434001.1 or WP_215435306.1

2. 5,6,7,8-tetrahydrobiopterin:NADP+ oxidoreductase, EC 1.5.1.34
   NADPH + H+ + Dihydrobiopterin ⇌ NADP + Tetrahydrobiopterin  (cytosol)
   Genes: WP_215434001.1 or WP_215435306.1

3. chorismate:L-glutamine aminotransferase, EC 2.6.1.85
   L-Glutamine + Chorismate ⇌ L-Glutamate + ADC  (cytosol)
   Genes: WP_215435110.1 or WP_215435109.1

4. 7,8-dihydropteroate:L-glutamate ligase (ADP-forming), EC 6.3.2.12, 6.3.2.17
   ATP + L-Glutamate + Dihydropteroate → ADP + Phosphate + H+ + Dihydrofolate  (cytosol)
   Genes: WP_215435652.1 and WP_215435652.1

5. Tetrahydrofolate:L-glutamate gamma-ligase (ADP-forming), EC 6.3.2.17
   ATP + L-Glutamate + Tetrahydrofolate → THF-L-glutamate + ADP + Phosphate + H+  (cytosol)
   Genes: WP_215435652.1

6. 4-amino-4-deoxychorismate pyruvate-lyase, EC 4.1.3.38
   ADC → Pyruvate + H+ + ABEE  (cytosol)
   Genes: WP_215435111.1

7. 2-amino-4-hydroxy-6-hydroxymethyl-7,8-dihydropteridine-diphosphate:4-aminobenzoate 2-amino-4-hydroxydihydropteridine-6-methenyltransferase, EC 2.5.1.15
   ABEE + 2-Amino-4-hydroxy-6-hydroxymethyl-7-8-dihydropteridinediphosphate → PPi + H+ + Dihydropteroate  (cytosol)
   Genes: WP_215436423.1 or WP_215437174.1

8. 2-amino-4-hydroxy-6-hydroxymethyl-7,8-dihydropteridine:4-aminobenzoate 2-amino-4-hydroxydihydropteridine-6-methenyltransferase, EC 2.5.1.15
   ABEE + 6-hydroxymethyl dihydropterin ⇌ H2O + Dihydropteroate  (cytosol)
   Genes: WP_215436423.1 or WP_215437174.1

9. GTP 8,9-hydrolase, EC 3.5.4.16
   H2O + GTP → Formamidopyrimidine nucleoside triphosphate  (cytosol)
   Genes: WP_215434895.1

10. formamidopyrimidine nucleoside triphosphate amidohydrolase, EC 3.5.4.16
   Formamidopyrimidine nucleoside triphosphate + H2O ⇌ 2,5-Diaminopyrimidine nucleoside triphosphate + Formate + H+  (cytosol)
   Genes: WP_215434895.1

11. 2,5-Diaminopyrimidine nucleoside triphosphate mutase, EC 3.5.4.16
   2,5-Diaminopyrimidine nucleoside triphosphate ⇌ 2,5-Diamino-6-(5'-triphosphoryl-3',4'-trihydroxy-2'-oxopentyl)- amino-4-oxopyrimidine  (cytosol)
   Genes: WP_215434895.1

12. 2-Amino-4-hydroxy-6-(erythro-1,2,3-trihydroxypropyl) dihydropteridine triphosphate hydrolase, EC 3.5.4.16
   2,5-Diamino-6-(5'-triphosphoryl-3',4'-trihydroxy-2'-oxopentyl)- amino-4-oxopyrimidine → 7,8-Dihydroneopterin 3'-triphosphate + H2O  (cytosol)
   Genes: WP_215434895.1 or WP_215435745.1

13. 2-Amino-4-hydroxy-6-(erythro-1,2,3-trihydroxypropyl) dihydropteridine triphosphate phosphohydrolase (alkaline optimum), EC 3.1.3.1
   3 H2O + 7,8-Dihydroneopterin 3'-triphosphate → 3 Phosphate + 3 H+ + Dihydroneopterin  (cytosol)
   Genes: WP_215435467.1

14. 2-amino-4-hydroxy-6-(D-erythro-1,2,3-trihydroxypropyl)-7,8-dihydropteridine glycolaldehyde-lyase, EC 4.1.2.25
   Dihydroneopterin ⇌ Glycolaldehyde + 6-hydroxymethyl dihydropterin  (cytosol)
   Genes: WP_215435383.1

15. ATP:2-amino-4-hydroxy-6-hydroxymethyl-7,8-dihydropteridine 6'-pyrophosphotransferase, EC 2.7.6.3
   ATP + 6-hydroxymethyl dihydropterin → AMP + H+ + 2-Amino-4-hydroxy-6-hydroxymethyl-7-8-dihydropteridinediphosphate  (cytosol)
   Genes: WP_215437174.1

16. 7-aminomethyl-7-carbaguanine:NADP+ oxidoreductase, EC 1.7.1.13
   Base Q + 2 NADP ⇌ 7-Cyano-7-deazaguanine + 2 NADPH + 3 H+  (cytosol)
   Genes: WP_215433832.1

Genes: WP_215436423.1, WP_215437174.1, WP_215435383.1, WP_215434895.1, WP_215435745.1, WP_215435467.1, WP_215434001.1, WP_215435306.1, WP_215435111.1, WP_215435110.1, WP_215435109.1, WP_215435652.1, WP_215433832.1

Subsystem: Folate biosynthesis